One subsystem of output_orthofinder_from_IAI1 (PaulineGHG/aucomana), a genome-scale metabolic model of an organism or community that the file does not name: 3 reactions and 1 gene.

1. hydroxymethylbilane synthase
   a [hydroxymethylbilane synthase] ES2 intermediate + porphobilinogen -> a [hydroxymethylbilane synthase] ES3 intermediate + ammonium  (cytosol)
   Genes: EcHS_A4025

2. hydroxymethylbilane synthase
   a [hydroxymethylbilane synthase] ES3 intermediate + porphobilinogen -> a [hydroxymethylbilane synthase] ES4 intermediate + ammonium  (cytosol)
   Genes: EcHS_A4025

3. hydroxymethylbilane synthase
   a [hydroxymethylbilane synthase] ES4 intermediate + H2O -> preuroporphyrinogen + a holo-[hydroxymethylbilane synthase]  (cytosol)
   Genes: EcHS_A4025

Subsystem: dipyrromethane cofactor biosynthesis